GCF_000154205.1_ASM15420v1_genomic (zimmmermann-kogadeeva-group/GEMsembler): L-cysteine biosynthesis VII (from S-sulfo-L-cysteine)
Organism: an organism or community that the file does not name
4 reactions and 1 gene.

1. acetyl-CoA:L-serine O-acetyltransferase, EC 2.3.1.30
   Acetyl-CoA + L-Serine => CoA + O-Acetyl-L-serine  (cytosol)
   Genes: NZ_DS362248.1_426456_427250

2. Glutathione:protein-disulfide oxidoreductase, EC 1.8.4.2
   2 GSH + Insulin <=> Oxidized glutathione + Insulin dithiol  (cytosol)

3. Glutathione:protein-disulfide oxidoreductase, EC 1.8.4.2
   Oxidized glutathione + Protein dithiol <=> 2 GSH + Protein disulfide  (cytosol)

4. glutaredoxin reductase, EC 1.8.4.2
   2 GSH + glutaredoxin (oxidized) <=> Oxidized glutathione + glutaredoxin (reduced)  (cytosol)